Pathway: Nucleotide excision repair - Endosymbiont of Bathymodiolus septemdierum
KEGG pathway ebh03420
Organism: Endosymbiont of Bathymodiolus septemdierum (Prokaryotes > Bacteria > other Gammaproteobacteria > unclassified Gammaproteobacteria)
Derived from the reference map by orthology, which does not show that the pathway is active here.
Class: Genetic Information Processing > Replication and repair

[Genes]
- ligA (BSEPE_0403): DNA ligase (NAD+) [K01972; EC 6.5.1.2]
- polA (BSEPE_0111): DNA polymerase I [K02335; EC 2.7.7.7]
- uvrD (BSEPE_0587): DNA helicase II / ATP-dependent DNA helicase PcrA [K03657; EC 5.6.2.4]
- uvrA (BSEPE_0384): excinuclease ABC subunit A [K03701]
- uvrB (BSEPE_0713): excinuclease ABC subunit B [K03702]
- uvrC (BSEPE_0811): excinuclease ABC subunit C [K03703]
- mfd (BSEPE_1518): transcription-repair coupling factor [K03723; EC 5.6.2.4]
